Drug metabolism - cytochrome P450 in Listeria monocytogenes
Subsystem of 1639.993 (emmamglass/PATHGENN), a genome-scale metabolic model of Listeria monocytogenes. It holds 4 reactions and 3 genes.
The model file names no subsystems; reactions are grouped by the subsystem or pathway that their identifiers have in BiGG, VMH, KEGG or MetaCyc, so a group may be only a fragment of its pathway.
Identifiers like btw:BF38_4662 are KEGG genes, often of other species, which seem to stand in for this genome's matching genes.

reaction | equation | compartment | EC | gene rule | PMID
rxn11834_c: 2-phenyl-1,3-propanediol monocarbamate:NAD+ oxidoreductase | 2-Phenyl-1,3-propanediol monocarbamate + NAD <=> 3-Carbamoyl-2-phenylpropionaldehyde + NADH + H+ | cytosol | 1.1.1.1 | btw:BF38_4662 or reh:H16_B1699 | -
rxn11838_c: 4-hydroxy-5-phenyltetrahydro-1,3-oxazin-2-one:NAD+ oxidoreductase | 4-Hydroxy-5-phenyltetrahydro-1,3-oxazin-2-one + NAD => 5-Phenyl-1,3-oxazinane-2,4-dione + NADH + H+ | cytosol | 1.1.1.1 | btw:BF38_4662 or reh:H16_B1699 | -
rxn11809_c: alcophosphamide:NAD+ oxidoreductase | Aldophosphamide + NADH + H+ <=> Alcophosphamide + NAD | cytosol | 1.1.1.1 | btw:BF38_4662 or reh:H16_B1699 | -
rxn11808_c: 4-Glutathionyl Cyclophosphamide Hydrolase | GSH + Aldophosphamide <=> 4-Glutathionyl cyclophosphamide + H2O | cytosol | 2.5.1.18 | sar:SAR0971 | -